A KEGG organism pathway
Organism: Pantoea phytostimulans (Prokaryotes > Bacteria > Enterobacteria > Pantoea)
Genes are placed on KEGG's reference pathway by orthology. The organism may not use every step.
Only part of this genome's gene assignments is listed here.

## Reaction sequence 1 (genes listed for only part of it)
1. Acetyl-[acyl-carrier protein] + Malonyl-[acyl-carrier protein] => Acetoacetyl-[acp]. Reaction R04355.
2. Acetoacetyl-[acp] => (3R)-3-Hydroxybutanoyl-[acyl-carrier protein]. (3R)-3-Hydroxybutanoyl-[acyl-carrier protein] + NADP+ <=> Acetoacetyl-[acp] + NADPH + H+ (R04533, EC 1.1.1.100). Catalysed by 3-oxoacyl-[acyl-carrier protein] reductase: ACF2G4_03075.
3. (3R)-3-Hydroxybutanoyl-[acyl-carrier protein] => But-2-enoyl-[acyl-carrier protein]. (3R)-3-Hydroxybutanoyl-[acyl-carrier protein] <=> But-2-enoyl-[acyl-carrier protein] + H2O (R04428, EC 4.2.1.59). Catalysed by 3-hydroxyacyl-[acyl-carrier protein] dehydratase / trans-2-decenoyl-[acyl-carrier protein] isomerase: fabA (ACF2G4_02710); 3-hydroxyacyl-[acyl-carrier-protein] dehydratase: fabZ (ACF2G4_18200).
4. But-2-enoyl-[acyl-carrier protein] => Butyryl-[acp]. Butyryl-[acp] + NAD+ <=> But-2-enoyl-[acyl-carrier protein] + NADH + H+ (R04429, EC 1.3.1.9). Catalysed by enoyl-[acyl-carrier protein] reductase I: fabI (ACF2G4_05750). Alternatively: Butyryl-[acp] + NADP+ <=> But-2-enoyl-[acyl-carrier protein] + NADPH + H+ (R04430, EC 1.3.1.10). Catalysed by enoyl-[acyl-carrier protein] reductase I: fabI.
5. Butyryl-[acp] + Malonyl-[acyl-carrier protein] => 3-Oxohexanoyl-[acp]. Reaction R04952.
6. 3-Oxohexanoyl-[acp] => (3R)-3-Hydroxyhexanoyl-[acyl-carrier protein]. (3R)-3-Hydroxyhexanoyl-[acyl-carrier protein] + NADP+ <=> 3-Oxohexanoyl-[acp] + NADPH + H+ (R04953, EC 1.1.1.100). Catalysed by 3-oxoacyl-[acyl-carrier protein] reductase: ACF2G4_03075.
7. (3R)-3-Hydroxyhexanoyl-[acyl-carrier protein] => trans-Hex-2-enoyl-[acp]. (3R)-3-Hydroxyhexanoyl-[acyl-carrier protein] <=> trans-Hex-2-enoyl-[acp] + H2O (R04954, EC 4.2.1.59). Catalysed by 3-hydroxyacyl-[acyl-carrier protein] dehydratase / trans-2-decenoyl-[acyl-carrier protein] isomerase: fabA; 3-hydroxyacyl-[acyl-carrier-protein] dehydratase: fabZ.
8. trans-Hex-2-enoyl-[acp] => Hexanoyl-[acp]. Hexanoyl-[acp] + NAD+ <=> trans-Hex-2-enoyl-[acp] + NADH + H+ (R04955, EC 1.3.1.9). Catalysed by enoyl-[acyl-carrier protein] reductase I: fabI. Alternatively: Hexanoyl-[acp] + NADP+ <=> trans-Hex-2-enoyl-[acp] + NADPH + H+ (R04956, EC 1.3.1.10). Catalysed by enoyl-[acyl-carrier protein] reductase I: fabI.
9. Hexanoyl-[acp] + Malonyl-[acyl-carrier protein] => 3-Oxooctanoyl-[acp]. Reaction R04957.
10. 3-Oxooctanoyl-[acp] => (3R)-3-Hydroxyoctanoyl-[acyl-carrier protein]. (3R)-3-Hydroxyoctanoyl-[acyl-carrier protein] + NADP+ <=> 3-Oxooctanoyl-[acp] + NADPH + H+ (R04536, EC 1.1.1.100). Catalysed by 3-oxoacyl-[acyl-carrier protein] reductase: ACF2G4_03075.
11. (3R)-3-Hydroxyoctanoyl-[acyl-carrier protein] => trans-Oct-2-enoyl-[acp]. (3R)-3-Hydroxyoctanoyl-[acyl-carrier protein] <=> trans-Oct-2-enoyl-[acp] + H2O (R04537, EC 4.2.1.59). Catalysed by 3-hydroxyacyl-[acyl-carrier protein] dehydratase / trans-2-decenoyl-[acyl-carrier protein] isomerase: fabA; 3-hydroxyacyl-[acyl-carrier-protein] dehydratase: fabZ.
12. trans-Oct-2-enoyl-[acp] => Octanoyl-[acp]. Octanoyl-[acp] + NAD+ <=> trans-Oct-2-enoyl-[acp] + NADH + H+ (R04958, EC 1.3.1.9). Catalysed by enoyl-[acyl-carrier protein] reductase I: fabI. Alternatively: Octanoyl-[acp] + NADP+ <=> trans-Oct-2-enoyl-[acp] + NADPH + H+ (R04959, EC 1.3.1.10). Catalysed by enoyl-[acyl-carrier protein] reductase I: fabI.
13. Octanoyl-[acp] + Malonyl-[acyl-carrier protein] => 3-Oxodecanoyl-[acp]. Reaction R04960.
14. 3-Oxodecanoyl-[acp] => (3R)-3-Hydroxydecanoyl-[acyl-carrier protein]. (3R)-3-Hydroxydecanoyl-[acyl-carrier protein] + NADP+ <=> 3-Oxodecanoyl-[acp] + NADPH (R04534, EC 1.1.1.100). Catalysed by 3-oxoacyl-[acyl-carrier protein] reductase: ACF2G4_03075.
15. (3R)-3-Hydroxydecanoyl-[acyl-carrier protein] => trans-Dec-2-enoyl-[acp]. (3R)-3-Hydroxydecanoyl-[acyl-carrier protein] <=> trans-Dec-2-enoyl-[acp] + H2O (R04535, EC 4.2.1.59). Catalysed by 3-hydroxyacyl-[acyl-carrier protein] dehydratase / trans-2-decenoyl-[acyl-carrier protein] isomerase: fabA; 3-hydroxyacyl-[acyl-carrier-protein] dehydratase: fabZ.
16. trans-Dec-2-enoyl-[acp] => Decanoyl-[acp]. Decanoyl-[acp] + NAD+ <=> trans-Dec-2-enoyl-[acp] + NADH + H+ (R04961, EC 1.3.1.9). Catalysed by enoyl-[acyl-carrier protein] reductase I: fabI. Alternatively: Decanoyl-[acp] + NADP+ <=> trans-Dec-2-enoyl-[acp] + NADPH + H+ (R04962, EC 1.3.1.10). Catalysed by enoyl-[acyl-carrier protein] reductase I: fabI.
17. Decanoyl-[acp] + Malonyl-[acyl-carrier protein] => 3-Oxododecanoyl-[acp]. Reaction R04963.
18. 3-Oxododecanoyl-[acp] => (3R)-3-Hydroxydodecanoyl-[acyl-carrier protein]. (3R)-3-Hydroxydodecanoyl-[acyl-carrier protein] + NADP+ <=> 3-Oxododecanoyl-[acp] + NADPH + H+ (R04964, EC 1.1.1.100). Catalysed by 3-oxoacyl-[acyl-carrier protein] reductase: ACF2G4_03075.
19. (3R)-3-Hydroxydodecanoyl-[acyl-carrier protein] => trans-Dodec-2-enoyl-[acp]. (3R)-3-Hydroxydodecanoyl-[acyl-carrier protein] <=> trans-Dodec-2-enoyl-[acp] + H2O (R04965, EC 4.2.1.59). Catalysed by 3-hydroxyacyl-[acyl-carrier protein] dehydratase / trans-2-decenoyl-[acyl-carrier protein] isomerase: fabA; 3-hydroxyacyl-[acyl-carrier-protein] dehydratase: fabZ.
20. trans-Dodec-2-enoyl-[acp] => Dodecanoyl-[acyl-carrier protein]. Dodecanoyl-[acyl-carrier protein] + NAD+ <=> trans-Dodec-2-enoyl-[acp] + NADH + H+ (R04724, EC 1.3.1.9). Catalysed by enoyl-[acyl-carrier protein] reductase I: fabI. Alternatively: Dodecanoyl-[acyl-carrier protein] + NADP+ <=> trans-Dodec-2-enoyl-[acp] + NADPH + H+ (R04725, EC 1.3.1.10). Catalysed by enoyl-[acyl-carrier protein] reductase I: fabI.
21. Dodecanoyl-[acyl-carrier protein] + Malonyl-[acyl-carrier protein] => 3-Oxotetradecanoyl-[acp]. Reaction R04726.
22. 3-Oxotetradecanoyl-[acp] => (3R)-3-Hydroxytetradecanoyl-[acyl-carrier protein]. (3R)-3-Hydroxytetradecanoyl-[acyl-carrier protein] + NADP+ <=> 3-Oxotetradecanoyl-[acp] + NADPH + H+ (R04566, EC 1.1.1.100). Catalysed by 3-oxoacyl-[acyl-carrier protein] reductase: ACF2G4_03075.
23. (3R)-3-Hydroxytetradecanoyl-[acyl-carrier protein] => trans-Tetradec-2-enoyl-[acp]. (3R)-3-Hydroxytetradecanoyl-[acyl-carrier protein] <=> trans-Tetradec-2-enoyl-[acp] + H2O (R04568, EC 4.2.1.59). Catalysed by 3-hydroxyacyl-[acyl-carrier protein] dehydratase / trans-2-decenoyl-[acyl-carrier protein] isomerase: fabA; 3-hydroxyacyl-[acyl-carrier-protein] dehydratase: fabZ.
24. trans-Tetradec-2-enoyl-[acp] => Tetradecanoyl-[acp]. Tetradecanoyl-[acp] + NAD+ <=> trans-Tetradec-2-enoyl-[acp] + NADH + H+ (R04966, EC 1.3.1.9). Catalysed by enoyl-[acyl-carrier protein] reductase I: fabI. Alternatively: Tetradecanoyl-[acp] + NADP+ <=> trans-Tetradec-2-enoyl-[acp] + NADPH + H+ (R04967, EC 1.3.1.10). Catalysed by enoyl-[acyl-carrier protein] reductase I: fabI.
25. Tetradecanoyl-[acp] + Malonyl-[acyl-carrier protein] => 3-Oxohexadecanoyl-[acp]. Reaction R04968.
26. 3-Oxohexadecanoyl-[acp] => (3R)-3-Hydroxypalmitoyl-[acyl-carrier protein]. (3R)-3-Hydroxypalmitoyl-[acyl-carrier protein] + NADP+ <=> 3-Oxohexadecanoyl-[acp] + NADPH + H+ (R04543, EC 1.1.1.100). Catalysed by 3-oxoacyl-[acyl-carrier protein] reductase: ACF2G4_03075.
27. (3R)-3-Hydroxypalmitoyl-[acyl-carrier protein] => trans-Hexadec-2-enoyl-[acp]. (3R)-3-Hydroxypalmitoyl-[acyl-carrier protein] <=> trans-Hexadec-2-enoyl-[acp] + H2O (R04544, EC 4.2.1.59). Catalysed by 3-hydroxyacyl-[acyl-carrier protein] dehydratase / trans-2-decenoyl-[acyl-carrier protein] isomerase: fabA; 3-hydroxyacyl-[acyl-carrier-protein] dehydratase: fabZ.
28. trans-Hexadec-2-enoyl-[acp] => Hexadecanoyl-[acp]. Hexadecanoyl-[acp] + NAD+ <=> trans-Hexadec-2-enoyl-[acp] + NADH + H+ (R04969, EC 1.3.1.9). Catalysed by enoyl-[acyl-carrier protein] reductase I: fabI. Alternatively: Hexadecanoyl-[acp] + NADP+ <=> trans-Hexadec-2-enoyl-[acp] + NADPH + H+ (R04970, EC 1.3.1.10). Catalysed by enoyl-[acyl-carrier protein] reductase I: fabI.

## Reaction sequence 2 (genes listed for only part of it)
1. Palmitoyl-CoA => trans-Hexadec-2-enoyl-CoA. Palmitoyl-CoA + FAD <=> trans-Hexadec-2-enoyl-CoA + FADH2 (R01279, EC 1.3.99.-). Catalysed by acyl-CoA dehydrogenase: fadE (ACF2G4_00030).
2. trans-Hexadec-2-enoyl-CoA <=> (S)-3-Hydroxyhexadecanoyl-CoA. (S)-3-Hydroxyhexadecanoyl-CoA <=> trans-Hexadec-2-enoyl-CoA + H2O (R04738, EC 4.2.1.17). Catalysed by 3-hydroxyacyl-CoA dehydrogenase / enoyl-CoA hydratase / 3-hydroxybutyryl-CoA epimerase: fadJ (ACF2G4_08785); 3-hydroxyacyl-CoA dehydrogenase / enoyl-CoA hydratase / 3-hydroxybutyryl-CoA epimerase / enoyl-CoA isomerase: fadB (ACF2G4_15500).
3. (S)-3-Hydroxyhexadecanoyl-CoA <=> 3-Oxopalmitoyl-CoA. (S)-3-Hydroxyhexadecanoyl-CoA + NAD+ <=> 3-Oxopalmitoyl-CoA + NADH + H+ (R04737, EC 1.1.1.35). Catalysed by 3-hydroxyacyl-CoA dehydrogenase / enoyl-CoA hydratase / 3-hydroxybutyryl-CoA epimerase: fadJ; 3-hydroxyacyl-CoA dehydrogenase / enoyl-CoA hydratase / 3-hydroxybutyryl-CoA epimerase / enoyl-CoA isomerase: fadB.
4. 3-Oxopalmitoyl-CoA <=> Tetradecanoyl-CoA + Acetyl-CoA. Tetradecanoyl-CoA + Acetyl-CoA <=> CoA + 3-Oxopalmitoyl-CoA (R03991, EC 2.3.1.16). Catalysed by acetyl-CoA acyltransferase: fadI (ACF2G4_08790), fadA (ACF2G4_15495).
5. Tetradecanoyl-CoA => trans-Tetradec-2-enoyl-CoA. Tetradecanoyl-CoA + FAD <=> trans-Tetradec-2-enoyl-CoA + FADH2 (R03990, EC 1.3.99.-). Catalysed by acyl-CoA dehydrogenase: fadE.
6. trans-Tetradec-2-enoyl-CoA <=> (S)-3-Hydroxytetradecanoyl-CoA. (S)-3-Hydroxytetradecanoyl-CoA <=> trans-Tetradec-2-enoyl-CoA + H2O (R04740, EC 4.2.1.17). Catalysed by 3-hydroxyacyl-CoA dehydrogenase / enoyl-CoA hydratase / 3-hydroxybutyryl-CoA epimerase: fadJ; 3-hydroxyacyl-CoA dehydrogenase / enoyl-CoA hydratase / 3-hydroxybutyryl-CoA epimerase / enoyl-CoA isomerase: fadB.
7. (S)-3-Hydroxytetradecanoyl-CoA <=> 3-Oxotetradecanoyl-CoA. (S)-3-Hydroxytetradecanoyl-CoA + NAD+ <=> 3-Oxotetradecanoyl-CoA + NADH (R04739, EC 1.1.1.35). Catalysed by 3-hydroxyacyl-CoA dehydrogenase / enoyl-CoA hydratase / 3-hydroxybutyryl-CoA epimerase: fadJ; 3-hydroxyacyl-CoA dehydrogenase / enoyl-CoA hydratase / 3-hydroxybutyryl-CoA epimerase / enoyl-CoA isomerase: fadB.
8. 3-Oxotetradecanoyl-CoA <=> Lauroyl-CoA + Acetyl-CoA. Lauroyl-CoA + Acetyl-CoA <=> CoA + 3-Oxotetradecanoyl-CoA (R03858, EC 2.3.1.16). Catalysed by acetyl-CoA acyltransferase: fadI, fadA.
9. Lauroyl-CoA => 2-trans-Dodecenoyl-CoA. Lauroyl-CoA + FAD <=> 2-trans-Dodecenoyl-CoA + FADH2 (R03857, EC 1.3.99.-). Catalysed by acyl-CoA dehydrogenase: fadE.
10. 2-trans-Dodecenoyl-CoA <=> (S)-3-Hydroxydodecanoyl-CoA. (S)-3-Hydroxydodecanoyl-CoA <=> 2-trans-Dodecenoyl-CoA + H2O (R04170, EC 4.2.1.17). Catalysed by 3-hydroxyacyl-CoA dehydrogenase / enoyl-CoA hydratase / 3-hydroxybutyryl-CoA epimerase: fadJ; 3-hydroxyacyl-CoA dehydrogenase / enoyl-CoA hydratase / 3-hydroxybutyryl-CoA epimerase / enoyl-CoA isomerase: fadB.
11. (S)-3-Hydroxydodecanoyl-CoA <=> 3-Oxododecanoyl-CoA. (S)-3-Hydroxydodecanoyl-CoA + NAD+ <=> 3-Oxododecanoyl-CoA + NADH + H+ (R04741, EC 1.1.1.35). Catalysed by 3-hydroxyacyl-CoA dehydrogenase / enoyl-CoA hydratase / 3-hydroxybutyryl-CoA epimerase: fadJ; 3-hydroxyacyl-CoA dehydrogenase / enoyl-CoA hydratase / 3-hydroxybutyryl-CoA epimerase / enoyl-CoA isomerase: fadB.
12. 3-Oxododecanoyl-CoA <=> Decanoyl-CoA + Acetyl-CoA. Decanoyl-CoA + Acetyl-CoA <=> CoA + 3-Oxododecanoyl-CoA (R04742, EC 2.3.1.16). Catalysed by acetyl-CoA acyltransferase: fadI, fadA.
13. Decanoyl-CoA => trans-Dec-2-enoyl-CoA. Decanoyl-CoA + FAD <=> trans-Dec-2-enoyl-CoA + FADH2 (R04754, EC 1.3.99.-). Catalysed by acyl-CoA dehydrogenase: fadE.
14. trans-Dec-2-enoyl-CoA <=> (S)-Hydroxydecanoyl-CoA. (S)-Hydroxydecanoyl-CoA <=> trans-Dec-2-enoyl-CoA + H2O (R04744, EC 4.2.1.17). Catalysed by 3-hydroxyacyl-CoA dehydrogenase / enoyl-CoA hydratase / 3-hydroxybutyryl-CoA epimerase: fadJ; 3-hydroxyacyl-CoA dehydrogenase / enoyl-CoA hydratase / 3-hydroxybutyryl-CoA epimerase / enoyl-CoA isomerase: fadB.
15. (S)-Hydroxydecanoyl-CoA <=> 3-Oxodecanoyl-CoA. Reaction R04743.
16. 3-Oxodecanoyl-CoA <=> Octanoyl-CoA + Acetyl-CoA. Octanoyl-CoA + Acetyl-CoA <=> CoA + 3-Oxodecanoyl-CoA (R03778, EC 2.3.1.16). Catalysed by acetyl-CoA acyltransferase: fadI, fadA.
17. Octanoyl-CoA => trans-Oct-2-enoyl-CoA. Octanoyl-CoA + FAD <=> trans-Oct-2-enoyl-CoA + FADH2 (R03777, EC 1.3.99.-). Catalysed by acyl-CoA dehydrogenase: fadE.
18. trans-Oct-2-enoyl-CoA <=> (S)-3-Hydroxyoctanoyl-CoA. (S)-3-Hydroxyoctanoyl-CoA <=> trans-Oct-2-enoyl-CoA + H2O (R04746, EC 4.2.1.17). Catalysed by 3-hydroxyacyl-CoA dehydrogenase / enoyl-CoA hydratase / 3-hydroxybutyryl-CoA epimerase: fadJ; 3-hydroxyacyl-CoA dehydrogenase / enoyl-CoA hydratase / 3-hydroxybutyryl-CoA epimerase / enoyl-CoA isomerase: fadB.
19. (S)-3-Hydroxyoctanoyl-CoA <=> 3-Oxooctanoyl-CoA. (S)-3-Hydroxyoctanoyl-CoA + NAD+ <=> 3-Oxooctanoyl-CoA + NADH + H+ (R04745, EC 1.1.1.35). Catalysed by 3-hydroxyacyl-CoA dehydrogenase / enoyl-CoA hydratase / 3-hydroxybutyryl-CoA epimerase: fadJ; 3-hydroxyacyl-CoA dehydrogenase / enoyl-CoA hydratase / 3-hydroxybutyryl-CoA epimerase / enoyl-CoA isomerase: fadB.
20. 3-Oxooctanoyl-CoA <=> Hexanoyl-CoA + Acetyl-CoA. Hexanoyl-CoA + Acetyl-CoA <=> CoA + 3-Oxooctanoyl-CoA (R04747, EC 2.3.1.16). Catalysed by acetyl-CoA acyltransferase: fadI, fadA.
21. Hexanoyl-CoA => trans-Hex-2-enoyl-CoA. Hexanoyl-CoA + FAD <=> trans-Hex-2-enoyl-CoA + FADH2 (R04751, EC 1.3.99.-). Catalysed by acyl-CoA dehydrogenase: fadE.
22. trans-Hex-2-enoyl-CoA <=> (S)-Hydroxyhexanoyl-CoA. (S)-Hydroxyhexanoyl-CoA <=> trans-Hex-2-enoyl-CoA + H2O (R04749, EC 4.2.1.17). Catalysed by 3-hydroxyacyl-CoA dehydrogenase / enoyl-CoA hydratase / 3-hydroxybutyryl-CoA epimerase: fadJ; 3-hydroxyacyl-CoA dehydrogenase / enoyl-CoA hydratase / 3-hydroxybutyryl-CoA epimerase / enoyl-CoA isomerase: fadB.
23. (S)-Hydroxyhexanoyl-CoA <=> 3-Oxohexanoyl-CoA. (S)-Hydroxyhexanoyl-CoA + NAD+ <=> 3-Oxohexanoyl-CoA + NADH + H+ (R04748, EC 1.1.1.35). Catalysed by 3-hydroxyacyl-CoA dehydrogenase / enoyl-CoA hydratase / 3-hydroxybutyryl-CoA epimerase: fadJ; 3-hydroxyacyl-CoA dehydrogenase / enoyl-CoA hydratase / 3-hydroxybutyryl-CoA epimerase / enoyl-CoA isomerase: fadB.
24. 3-Oxohexanoyl-CoA <=> Butanoyl-CoA + Acetyl-CoA. Acetyl-CoA + Butanoyl-CoA <=> CoA + 3-Oxohexanoyl-CoA (R01177, EC 2.3.1.16). Catalysed by acetyl-CoA acyltransferase: fadI, fadA.
25. Butanoyl-CoA <=> Crotonoyl-CoA. Butanoyl-CoA + FAD <=> FADH2 + Crotonoyl-CoA (R01175, EC 1.3.99.-). Catalysed by acyl-CoA dehydrogenase: fadE.
26. Crotonoyl-CoA <=> (S)-3-Hydroxybutanoyl-CoA. (S)-3-Hydroxybutanoyl-CoA <=> Crotonoyl-CoA + H2O (R03026, EC 4.2.1.17). Catalysed by 3-hydroxyacyl-CoA dehydrogenase / enoyl-CoA hydratase / 3-hydroxybutyryl-CoA epimerase: fadJ; 3-hydroxyacyl-CoA dehydrogenase / enoyl-CoA hydratase / 3-hydroxybutyryl-CoA epimerase / enoyl-CoA isomerase: fadB.
27. (S)-3-Hydroxybutanoyl-CoA <=> Acetoacetyl-CoA. (S)-3-Hydroxybutanoyl-CoA + NAD+ <=> Acetoacetyl-CoA + NADH + H+ (R01975, EC 1.1.1.35). Catalysed by 3-hydroxyacyl-CoA dehydrogenase / enoyl-CoA hydratase / 3-hydroxybutyryl-CoA epimerase: fadJ; 3-hydroxyacyl-CoA dehydrogenase / enoyl-CoA hydratase / 3-hydroxybutyryl-CoA epimerase / enoyl-CoA isomerase: fadB.
28. Acetoacetyl-CoA <=> Acetyl-CoA. 2 Acetyl-CoA <=> CoA + Acetoacetyl-CoA (R00238, EC 2.3.1.16). Catalysed by acetyl-CoA acyltransferase: fadI, fadA.

## Further reactions
- Acetyl-CoA => Malonyl-CoA. ATP + Acetyl-CoA + HCO3- <=> ADP + Orthophosphate + Malonyl-CoA (R00742, EC 6.4.1.2). Catalysed by acetyl-CoA carboxylase, biotin carboxylase subunit: accC (ACF2G4_12290), accC (ACF2G4_22525), accC (ACF2G4_22640); acetyl-CoA carboxylase carboxyl transferase subunit beta: accD (ACF2G4_08655).
- Malonyl-CoA => Malonyl-[acyl-carrier protein]. Malonyl-CoA + Acyl-carrier protein <=> CoA + Malonyl-[acyl-carrier protein] (R01626, EC 2.3.1.39). Catalysed by [acyl-carrier-protein] S-malonyltransferase: fabD (ACF2G4_03325).
- Hexadecanoic acid => Palmitoyl-CoA. ATP + Hexadecanoic acid + CoA <=> AMP + Palmitoyl-CoA + Diphosphate (R01280, EC 6.2.1.3). Catalysed by long-chain-fatty-acid---CoA ligase: fadD (ACF2G4_06305).
- 3-Oxostearoyl-[acp] => (3R)-3-Hydroxyoctadecanoyl-[acyl-carrier protein]. 3-Oxostearoyl-[acp] + NADPH + H+ <=> (3R)-3-Hydroxyoctadecanoyl-[acyl-carrier protein] + NADP+ (R07763, EC 1.1.1.100). Catalysed by 3-oxoacyl-[acyl-carrier protein] reductase: ACF2G4_03075.
- (3R)-3-Hydroxyoctadecanoyl-[acyl-carrier protein] => (2E)-Octadecenoyl-[acp]. (3R)-3-Hydroxyoctadecanoyl-[acyl-carrier protein] <=> (2E)-Octadecenoyl-[acp] + H2O (R07764, EC 2.3.1.-, 4.2.1.-). Catalysed by 3-hydroxyacyl-[acyl-carrier-protein] dehydratase: fabZ.
- (2E)-Octadecenoyl-[acp] => Octadecanoyl-[acyl-carrier protein]. (2E)-Octadecenoyl-[acp] + NADH + H+ <=> Octadecanoyl-[acyl-carrier protein] + NAD+ (R07765, EC 1.3.1.9). Catalysed by enoyl-[acyl-carrier protein] reductase I: fabI.

Name of this pathway: Fatty acid metabolism - Pantoea phytostimulans
KEGG pathway pphi01212
Class: Pathway map

## Modules complete in this genome
- beta-Oxidation, acyl-CoA synthesis (M00086)
- Fatty acid biosynthesis, elongation (M00083)
- beta-Oxidation (M00087)
